Transport, Inner Membrane in Achromobacter xylosoxidans (part 3 of 3)
Subsystem of Achromobacter xylosoxidans GCA_001299215.1 (cristalzucsd/Achromobacter_xylosoxidans), a genome-scale metabolic model of Achromobacter xylosoxidans. It holds 258 reactions and 215 genes.
The model file names no subsystems; reactions are grouped by the subsystem or pathway that their identifiers have in BiGG, VMH, KEGG or MetaCyc, so a group may be only a fragment of its pathway.

181. D-ribose transport via ABC system (periplasm) (RIBabcpp), EC 3.6.3.17
   ATP [cytoplasm] + D-Ribose [periplasm] + H2O [cytoplasm] -> H+ [cytoplasm] + D-Ribose [cytoplasm] + ADP [cytoplasm] + Phosphate [cytoplasm]
   Genes: G_CUK21739__46__1 [CUK21739.1] and G_CUK21744__46__1 [CUK21744.1]
   Rhea 29904, 29905; MetaNetX MNXR104034

182. D-galactose transport via ABC system (periplasm) (GALabcpp), EC 3.6.3.17
   D-Galactose [periplasm] + ATP [cytoplasm] + H2O [cytoplasm] -> H+ [cytoplasm] + ADP [cytoplasm] + Phosphate [cytoplasm] + D-Galactose [cytoplasm]
   Genes: G_CUK21739__46__1 [CUK21739.1] and G_CUK21744__46__1 [CUK21744.1]
   MetaNetX MNXR100023

183. Arsenite efflux via ATP hydrolysis (periplasm) (ASO3t8pp), EC 3.6.3.16
   Arsenite [cytoplasm] + ATP [cytoplasm] + H2O [cytoplasm] -> H+ [cytoplasm] + ADP [cytoplasm] + Phosphate [cytoplasm] + Arsenite [periplasm]
   Genes: G_CUK20554__46__1 [CUK20554.1]
   Rhea 11351, 11348; MetaNetX MNXR96072

184. D-glucose transport via ABC system (periplasm) (GLCabcpp), EC 3.6.3.17
   ATP [cytoplasm] + H2O [cytoplasm] + D-Glucose [periplasm] -> H+ [cytoplasm] + ADP [cytoplasm] + Phosphate [cytoplasm] + D-Glucose [cytoplasm]
   Genes: G_CUK21744__46__1 [CUK21744.1] and G_CUK21739__46__1 [CUK21739.1]
   MetaNetX MNXR100236

185. Orotate transport via proton symport (2 H) (periplasm) (OROTt2_2pp)
   2 H+ [periplasm] + Orotate [periplasm] -> 2 H+ [cytoplasm] + Orotate [cytoplasm]
   Genes: G_CUJ95217__46__1 [CUJ95217.1]
   Rhea 29349, 29348; MetaNetX MNXR102229

186. Autoinducer-2 ABC transporter (AI2abcpp)
   (2R,4S)-2-methyl-2,3,3,4-tetrahydroxytetrahydrofuran [periplasm] + ATP [cytoplasm] + H2O [cytoplasm] -> H+ [cytoplasm] + (2R,4S)-2-methyl-2,3,3,4-tetrahydroxytetrahydrofuran [cytoplasm] + ADP [cytoplasm] + Phosphate [cytoplasm]
   Genes: G_CUK21744__46__1 [CUK21744.1]

187. Cyanate transport via proton symport (periplasm) (CYNTt2pp)
   H+ [periplasm] + Cyanate [periplasm] -> H+ [cytoplasm] + Cyanate [cytoplasm]
   Genes: G_CUJ95696__46__1 [CUJ95696.1]
   Rhea 29233, 29232; MetaNetX MNXR96962

188. Deoxyuridine transport in via proton symport (periplasm) (DURIt2pp)
   H+ [periplasm] + Deoxyuridine [periplasm] -> Deoxyuridine [cytoplasm] + H+ [cytoplasm]
   Genes: G_CUJ83579__46__1 [CUJ83579.1]
   Rhea 29970, 29969; MetaNetX MNXR97820

189. L-xylulose transport in via proton symport (periplasm) (XYLUt2pp)
   H+ [periplasm] + L-Xylulose [periplasm] -> H+ [cytoplasm] + L-Xylulose [cytoplasm]
   Genes: G_CUJ94002__46__1 [CUJ94002.1] and G_CUJ92535__46__1 [CUJ92535.1] and G_CUJ92528__46__1 [CUJ92528.1]
   MetaNetX MNXR138930

190. Deoxyinosine transport in via proton symport (periplasm) (DINSt2pp)
   Deoxyinosine [periplasm] + H+ [periplasm] -> H+ [cytoplasm] + Deoxyinosine [cytoplasm]
   Genes: G_CUJ83247__46__1 [CUJ83247.1]
   Rhea 29971, 29972; MetaNetX MNXR97465

191. Ethanesulfonate transport via ABC system (periplasm) (ETHSO3abcpp)
   ATP [cytoplasm] + H2O [cytoplasm] + Ethanesulfonate [periplasm] -> H+ [cytoplasm] + ADP [cytoplasm] + Phosphate [cytoplasm] + Ethanesulfonate [cytoplasm]
   Genes: G_CUK16451__46__1 [CUK16451.1] and G_CUK16482__46__1 [CUK16482.1] and G_CUK16492__46__1 [CUK16492.1]
   MetaNetX MNXR97977

192. Maltose transport via ABC system (periplasm) (MALTabcpp), EC 3.6.3.19
   Maltose [periplasm] + ATP [cytoplasm] + H2O [cytoplasm] -> H+ [cytoplasm] + Maltose [cytoplasm] + ADP [cytoplasm] + Phosphate [cytoplasm]
   Genes: G_CUJ98874__46__1 [CUJ98874.1] and G_CUK15041__46__1 [CUK15041.1] and G_CUK15035__46__1 [CUK15035.1] and G_CUK22483__46__1 [CUK22483.1] and G_CUK22492__46__1 [CUK22492.1] and G_CUK19271__46__1 [CUK19271.1] and G_CUJ91923__46__1 [CUJ91923.1] and G_CUJ92977__46__1 [CUJ92977.1] and G_CUK07404__46__1 [CUK07404.1] and G_CUK06798__46__1 [CUK06798.1] and G_CUK04301__46__1 [CUK04301.1] and G_CUJ86978__46__1 [CUJ86978.1] and G_CUJ90718__46__1 [CUJ90718.1] and G_CUJ90591__46__1 [CUJ90591.1] and G_CUK18374__46__1 [CUK18374.1] and G_CUK18369__46__1 [CUK18369.1]
   Rhea 22134, 22135; MetaNetX MNXR101362

193. Maltohexaose transport via ABC system (periplasm) (MALTHXabcpp)
   ATP [cytoplasm] + H2O [cytoplasm] + Maltohexaose [periplasm] -> H+ [cytoplasm] + ADP [cytoplasm] + Phosphate [cytoplasm] + Maltohexaose [cytoplasm]
   Genes: G_CUJ98874__46__1 [CUJ98874.1] and G_CUK15041__46__1 [CUK15041.1] and G_CUK15035__46__1 [CUK15035.1] and G_CUK22483__46__1 [CUK22483.1] and G_CUK22492__46__1 [CUK22492.1] and G_CUK19271__46__1 [CUK19271.1] and G_CUJ91923__46__1 [CUJ91923.1] and G_CUJ92977__46__1 [CUJ92977.1] and G_CUK07404__46__1 [CUK07404.1] and G_CUK06798__46__1 [CUK06798.1] and G_CUK04301__46__1 [CUK04301.1] and G_CUJ86978__46__1 [CUJ86978.1] and G_CUJ90718__46__1 [CUJ90718.1] and G_CUJ90591__46__1 [CUJ90591.1] and G_CUK18374__46__1 [CUK18374.1] and G_CUK18369__46__1 [CUK18369.1]
   MetaNetX MNXR101353

194. Maltotriose transport via ABC system (periplasm) (MALTTRabcpp), EC 3.6.3
   ATP [cytoplasm] + Maltotriose [periplasm] + H2O [cytoplasm] -> H+ [cytoplasm] + ADP [cytoplasm] + Phosphate [cytoplasm] + Maltotriose [cytoplasm]
   Genes: G_CUJ98874__46__1 [CUJ98874.1] and G_CUK15041__46__1 [CUK15041.1] and G_CUK15035__46__1 [CUK15035.1] and G_CUK22483__46__1 [CUK22483.1] and G_CUK22492__46__1 [CUK22492.1] and G_CUK19271__46__1 [CUK19271.1] and G_CUJ91923__46__1 [CUJ91923.1] and G_CUJ92977__46__1 [CUJ92977.1] and G_CUK07404__46__1 [CUK07404.1] and G_CUK06798__46__1 [CUK06798.1] and G_CUK04301__46__1 [CUK04301.1] and G_CUJ86978__46__1 [CUJ86978.1] and G_CUJ90718__46__1 [CUJ90718.1] and G_CUJ90591__46__1 [CUJ90591.1] and G_CUK18374__46__1 [CUK18374.1] and G_CUK18369__46__1 [CUK18369.1]
   MetaNetX MNXR101358

195. Maltotetraose transport via ABC system (periplasm) (MALTTTRabcpp), EC 3.6.3
   Maltotetraose [periplasm] + ATP [cytoplasm] + H2O [cytoplasm] -> H+ [cytoplasm] + ADP [cytoplasm] + Phosphate [cytoplasm] + Maltotetraose [cytoplasm]
   Genes: G_CUJ98874__46__1 [CUJ98874.1] and G_CUK15041__46__1 [CUK15041.1] and G_CUK15035__46__1 [CUK15035.1] and G_CUK22483__46__1 [CUK22483.1] and G_CUK22492__46__1 [CUK22492.1] and G_CUK19271__46__1 [CUK19271.1] and G_CUJ91923__46__1 [CUJ91923.1] and G_CUJ92977__46__1 [CUJ92977.1] and G_CUK07404__46__1 [CUK07404.1] and G_CUK06798__46__1 [CUK06798.1] and G_CUK04301__46__1 [CUK04301.1] and G_CUJ86978__46__1 [CUJ86978.1] and G_CUJ90718__46__1 [CUJ90718.1] and G_CUJ90591__46__1 [CUJ90591.1] and G_CUK18374__46__1 [CUK18374.1] and G_CUK18369__46__1 [CUK18369.1]
   MetaNetX MNXR101360

196. D-xylose transport in via proton symport (periplasm) (XYLt2pp)
   H+ [periplasm] + D-Xylose [periplasm] -> H+ [cytoplasm] + D-Xylose [cytoplasm]
   Genes: G_CUJ87100__46__1 [CUJ87100.1]
   Rhea 28959, 28960; MetaNetX MNXR105271

197. Thiol:disulfide reductase (DsbC) (TDSR1)
   Fused thiol:disulfide interchange protein (reduced) [cytoplasm] + Protein disulfide isomerase II (oxidized) [periplasm] -> Fused thiol:disulfide interchange protein (oxidized) [cytoplasm] + Protein disulfide isomerase II (reduced) [periplasm]
   Genes: G_CUK16206__46__1 [CUK16206.1]
   MetaNetX MNXR104764

198. Sn-Glycerol 2-phosphate transport via ABC system (periplasm) (GLYC2Pabcpp)
   ATP [cytoplasm] + Glycerol 2-phosphate [periplasm] + H2O [cytoplasm] -> H+ [cytoplasm] + ADP [cytoplasm] + Phosphate [cytoplasm] + Glycerol 2-phosphate [cytoplasm]
   Genes: G_CUK05105__46__1 [CUK05105.1] and G_CUK05083__46__1 [CUK05083.1] and G_CUK05091__46__1 [CUK05091.1] and G_CUK05098__46__1 [CUK05098.1]
   Rhea 34761, 34759; MetaNetX MNXR100318

199. Sn-glycerol-3-phosphoserine transport via ABC system (periplasm) (G3PSabcpp)
   ATP [cytoplasm] + H2O [cytoplasm] + Glycerophosphoserine [periplasm] -> Glycerophosphoserine [cytoplasm] + H+ [cytoplasm] + ADP [cytoplasm] + Phosphate [cytoplasm]
   Genes: G_CUK05105__46__1 [CUK05105.1] and G_CUK05083__46__1 [CUK05083.1] and G_CUK05091__46__1 [CUK05091.1] and G_CUK05098__46__1 [CUK05098.1]
   MetaNetX MNXR99892

200. Sn-glycerol-3-phosphoethanolamine transport via ABC system (periplasm) (G3PIabcpp)
   ATP [cytoplasm] + H2O [cytoplasm] + Sn-Glycero-3-phospho-1-inositol [periplasm] -> H+ [cytoplasm] + ADP [cytoplasm] + Phosphate [cytoplasm] + Sn-Glycero-3-phospho-1-inositol [cytoplasm]
   Genes: G_CUK05105__46__1 [CUK05105.1] and G_CUK05083__46__1 [CUK05083.1] and G_CUK05091__46__1 [CUK05091.1] and G_CUK05098__46__1 [CUK05098.1]
   MetaNetX MNXR99887

201. Sn-glycerol-3-phosphoglycerol transport via ABC system (periplasm) (G3PGabcpp)
   ATP [cytoplasm] + H2O [cytoplasm] + Glycerophosphoglycerol [periplasm] -> Glycerophosphoglycerol [cytoplasm] + H+ [cytoplasm] + ADP [cytoplasm] + Phosphate [cytoplasm]
   Genes: G_CUK05105__46__1 [CUK05105.1] and G_CUK05083__46__1 [CUK05083.1] and G_CUK05091__46__1 [CUK05091.1] and G_CUK05098__46__1 [CUK05098.1]
   MetaNetX MNXR99885

202. Sn-Glycerol 3-phosphate transport via ABC system (periplasm) (GLYC3Pabcpp), EC 3.6.3.20
   ATP [cytoplasm] + H2O [cytoplasm] + Glycerol 3-phosphate [periplasm] -> H+ [cytoplasm] + Glycerol 3-phosphate [cytoplasm] + ADP [cytoplasm] + Phosphate [cytoplasm]
   Genes: G_CUK05105__46__1 [CUK05105.1] and G_CUK05083__46__1 [CUK05083.1] and G_CUK05091__46__1 [CUK05091.1] and G_CUK05098__46__1 [CUK05098.1]
   Rhea 21669, 21670; MetaNetX MNXR100320

203. 1,4-alpha-D-glucan transport via ABC system (periplasm) (14GLUCANabcpp)
   1,4-alpha-D-glucan [periplasm] + ATP [cytoplasm] + H2O [cytoplasm] -> H+ [cytoplasm] + ADP [cytoplasm] + Phosphate [cytoplasm] + 1,4-alpha-D-glucan [cytoplasm]
   Genes: G_CUK05083__46__1 [CUK05083.1] and G_CUK05098__46__1 [CUK05098.1]
   MetaNetX MNXR94693

204. L-ascorbate transport via PEP:Pyr PTS (periplasm) (ASCBptspp)
   Phosphoenolpyruvate [cytoplasm] + L-Ascorbate [periplasm] -> L-ascorbate-6-phosphate [cytoplasm] + Pyruvate [cytoplasm]
   Genes: G_CUJ92708__46__1 [CUJ92708.1]
   MetaNetX MNXR138069

205. D-fructose transport via PEP:Pyr PTS (periplasm) (FRUptspp)
   Phosphoenolpyruvate [cytoplasm] + D-Fructose [periplasm] -> D-Fructose 1-phosphate [cytoplasm] + Pyruvate [cytoplasm]
   Genes: G_CUJ92708__46__1 [CUJ92708.1] and G_CUJ92698__46__1 [CUJ92698.1]
   MetaNetX MNXR99661

206. 2-O-alpha-mannosyl-D-glycerate transport via PEP:Pyr PTS (periplasm) (MANGLYCptspp)
   Phosphoenolpyruvate [cytoplasm] + 2(alpha-D-Mannosyl)-D-glycerate [periplasm] -> 2(alpha-D-Mannosyl-6-phosphate)-D-glycerate [cytoplasm] + Pyruvate [cytoplasm]
   Genes: G_CUK01333__46__1 [CUK01333.1] and G_CUJ92708__46__1 [CUJ92708.1]
   MetaNetX MNXR101394

207. Mannitol transport via PEP:Pyr PTS (periplasm) (MNLptspp)
   Phosphoenolpyruvate [cytoplasm] + D-Mannitol [periplasm] -> D-Mannitol 1-phosphate [cytoplasm] + Pyruvate [cytoplasm]
   Genes: G_CUJ92708__46__1 [CUJ92708.1]
   MetaNetX MNXR101677

208. D-glucose transport via PEP:Pyr PTS (periplasm) (GLCptspp)
   Phosphoenolpyruvate [cytoplasm] + D-Glucose [periplasm] -> D-Glucose 6-phosphate [cytoplasm] + Pyruvate [cytoplasm]
   Genes: G_CUJ92708__46__1 [CUJ92708.1]
   MetaNetX MNXR100237

209. N-acetylmuramate transport via PEP:Pyr PTS (periplasm) (ACMUMptspp)
   Phosphoenolpyruvate [cytoplasm] + N-Acetylmuramate [periplasm] -> N-acetylmuramate 6-phosphate [cytoplasm] + Pyruvate [cytoplasm]
   Genes: G_CUJ92708__46__1 [CUJ92708.1]
   MetaNetX MNXR95278

210. D-mannose transport via PEP:Pyr PTS (periplasm) (MANptspp)
   D-Mannose [periplasm] + Phosphoenolpyruvate [cytoplasm] -> D-Mannose 6-phosphate [cytoplasm] + Pyruvate [cytoplasm]
   Genes: G_CUJ92708__46__1 [CUJ92708.1]
   MetaNetX MNXR101401

211. Maltose transport via PEP:Pyr PTS (periplasm) (MALTptspp)
   Maltose [periplasm] + Phosphoenolpyruvate [cytoplasm] -> Maltose 6'-phosphate [cytoplasm] + Pyruvate [cytoplasm]
   Genes: G_CUJ92708__46__1 [CUJ92708.1]
   MetaNetX MNXR101363

212. Fructose transport via PEP:Pyr PTS (f6p generating) (periplasm) (FRUpts2pp)
   Phosphoenolpyruvate [cytoplasm] + D-Fructose [periplasm] -> D-Fructose 6-phosphate [cytoplasm] + Pyruvate [cytoplasm]
   Genes: G_CUJ92708__46__1 [CUJ92708.1]
   MetaNetX MNXR99662

213. D-glucosamine transport via PEP:Pyr PTS (periplasm) (GAMptspp)
   Phosphoenolpyruvate [cytoplasm] + D-Glucosamine [periplasm] -> D-Glucosamine 6-phosphate [cytoplasm] + Pyruvate [cytoplasm]
   Genes: G_CUJ92708__46__1 [CUJ92708.1]
   MetaNetX MNXR100034

214. 2-Deoxy-D-glucose transport via PEP:Pyr PTS (periplasm) (2DGLCptspp)
   Phosphoenolpyruvate [cytoplasm] + 2 Deoxy D glucose [periplasm] -> 2 Deoxy D glucose 6 phosphate [cytoplasm] + Pyruvate [cytoplasm]
   Genes: G_CUJ92708__46__1 [CUJ92708.1]

215. Arbutin transport via PEP:Pyr PTS (periplasm) (ARBTptspp)
   Phosphoenolpyruvate [cytoplasm] + Arbutin [periplasm] -> Arbutin 6-phosphate [cytoplasm] + Pyruvate [cytoplasm]
   Genes: G_CUJ92708__46__1 [CUJ92708.1]
   Rhea 34944, 34945; MetaNetX MNXR95932

216. Cellobiose transport via PEPPyr PTS (CELBpts)
   Phosphoenolpyruvate [cytoplasm] + Cellobiose [extracellular] -> 6-Phospho-beta-D-glucosyl-(1,4)-D-glucose [cytoplasm] + Pyruvate [cytoplasm]
   Genes: G_CUJ92708__46__1 [CUJ92708.1] and G_CUJ95732__46__1 [CUJ95732.1]
   MetaNetX MNXR96586

217. Chitobiose transport via PEP:Pyr PTS (periplasm) (CHTBSptspp)
   N,N'-diacetylchitobiose [periplasm] + Phosphoenolpyruvate [cytoplasm] -> Diacetylchitobiose-6-phosphate [cytoplasm] + Pyruvate [cytoplasm]
   Genes: G_CUJ92708__46__1 [CUJ92708.1] and G_CUJ95732__46__1 [CUJ95732.1]
   MetaNetX MNXR138170

218. 3-hydroxycinnamic acid transport via proton symport, reversible (periplasm) (HCINNMt2rpp)
   H+ [periplasm] + 3-hydroxycinnamic acid [periplasm] <-> H+ [cytoplasm] + 3-hydroxycinnamic acid [cytoplasm]
   Genes: G_CUJ90865__46__1 [CUJ90865.1]
   MetaNetX MNXR100570

219. 3-(3-hydroxyphenyl)propionate transport via proton symport, reversible (periplasm) (HPPPNt2rpp)
   H+ [periplasm] + 3-(3-hydroxy-phenyl)propionate [periplasm] <-> H+ [cytoplasm] + 3-(3-hydroxy-phenyl)propionate [cytoplasm]
   Genes: G_CUJ90865__46__1 [CUJ90865.1]
   Rhea 28910, 28907; MetaNetX MNXR100696

220. Protoheme transport via ABC system (periplasm) (PHEMEabcpp), EC 3.6.3.41
   ATP [cytoplasm] + H2O [cytoplasm] + Protoheme [cytoplasm] -> H+ [cytoplasm] + Protoheme [periplasm] + ADP [cytoplasm] + Phosphate [cytoplasm]
   Genes: (G_CUK16883__46__1 [CUK16883.1] or G_CUK16891__46__1 [CUK16891.1]) and G_CUK16903__46__1 [CUK16903.1] and G_CUK16897__46__1 [CUK16897.1] and G_CUK16891__46__1 [CUK16891.1]
   Rhea 19261, 19262; MetaNetX MNXR102624

221. Guanosine transport out via proton antiport (periplasm) (GSNt3pp)
   H+ [periplasm] + Guanosine [cytoplasm] -> H+ [cytoplasm] + Guanosine [periplasm]
   Genes: G_CUK17378__46__1 [CUK17378.1]

222. Allantoin transport in via proton symport (periplasm) (ALLTNt2rpp)
   H+ [periplasm] + Allantoin [periplasm] <-> H+ [cytoplasm] + Allantoin [cytoplasm]
   Genes: G_CUJ85687__46__1 [CUJ85687.1]
   MetaNetX MNXR95770

223. D-alanyl-D-alanine (DalaDala) transport via ABC system (periplasm) (ALAALAabcpp)
   D-Alanyl-D-alanine [periplasm] + ATP [cytoplasm] + H2O [cytoplasm] -> H+ [cytoplasm] + ADP [cytoplasm] + Phosphate [cytoplasm] + D-Alanyl-D-alanine [cytoplasm]
   MetaNetX MNXR95677

224. D-alanine transport in via proton symport (periplasm) (DALAt2pp)
   H+ [periplasm] + D-Alanine [periplasm] -> H+ [cytoplasm] + D-Alanine [cytoplasm]
   Rhea 28903, 28904; MetaNetX MNXR97135

225. L-arginine transport via ABC system (periplasm) (ARGabcpp), EC 3.6.3.21
   ATP [cytoplasm] + H2O [cytoplasm] + L-Arginine [periplasm] -> H+ [cytoplasm] + L-Arginine [cytoplasm] + ADP [cytoplasm] + Phosphate [cytoplasm]
   Genes: (G_CUK03648__46__1 [CUK03648.1] and G_CUJ96190__46__1 [CUJ96190.1] and G_CUJ96197__46__1 [CUJ96197.1]) or (G_CUJ84380__46__1 [CUJ84380.1] and G_CUJ96190__46__1 [CUJ96190.1] and G_CUK07028__46__1 [CUK07028.1] and G_CUK03648__46__1 [CUK03648.1] and G_CUK07023__46__1 [CUK07023.1])
   Rhea 29880, 29882; MetaNetX MNXR95952

226. L-arginine transport out via proton antiport (cytoplasm to periplasm) (ARGt3pp)
   L-Arginine [cytoplasm] + H+ [periplasm] -> H+ [cytoplasm] + L-Arginine [periplasm]
   Genes: G_CUJ91286__46__1 [CUJ91286.1] or G_CUK01099__46__1 [CUK01099.1]
   MetaNetX MNXR95954

227. Arginine/agmatine antiport (periplasm) (ARGAGMt7pp)
   Agmatine [cytoplasm] + L-Arginine [periplasm] <-> L-Arginine [cytoplasm] + Agmatine [periplasm]
   Genes: G_CUK13794__46__1 [CUK13794.1]
   Rhea 29654, 29653; MetaNetX MNXR95938

228. Choline transport via ABC system (periplasm) (CHLabcpp)
   ATP [cytoplasm] + Choline [periplasm] + H2O [cytoplasm] -> H+ [cytoplasm] + Choline [cytoplasm] + ADP [cytoplasm] + Phosphate [cytoplasm]
   Genes: G_CUK21702__46__1 [CUK21702.1] and G_CUK21707__46__1 [CUK21707.1] and G_CUK21713__46__1 [CUK21713.1]
   Rhea 38715, 38718; MetaNetX MNXR96691

229. Choline transport via proton antiport (periplasm) (CHLt3pp)
   H+ [periplasm] + Choline [cytoplasm] -> H+ [cytoplasm] + Choline [periplasm]
   Genes: G_CUK19767__46__1 [CUK19767.1]

230. Choline transport via proton symport (periplasm) (CHLt2pp)
   H+ [periplasm] + Choline [periplasm] -> H+ [cytoplasm] + Choline [cytoplasm]
   Genes: G_CUK12347__46__1 [CUK12347.1]
   Rhea 28843, 28845; MetaNetX MNXR96692

231. L-cysteine export via ABC system (cytoplasm to periplasm) (CYSabc2pp), EC 3.6.3.21
   L-Cysteine [cytoplasm] + ATP [cytoplasm] + H2O [cytoplasm] -> H+ [cytoplasm] + ADP [cytoplasm] + Phosphate [cytoplasm] + L-Cysteine [periplasm]
   Genes: G_CUK17342__46__1 [CUK17342.1] and G_CUK01427__46__1 [CUK01427.1]
   Rhea 32796, 32797; MetaNetX MNXR97026

232. L-cysteine uptake via ABC system (periplasm) (CYSabcpp), EC 3.6.3.21
   ATP [cytoplasm] + L-Cysteine [periplasm] + H2O [cytoplasm] -> H+ [cytoplasm] + ADP [cytoplasm] + Phosphate [cytoplasm] + L-Cysteine [cytoplasm]
   Genes: G_CUJ91997__46__1 [CUJ91997.1] and G_CUJ96197__46__1 [CUJ96197.1] and G_CUJ96190__46__1 [CUJ96190.1]
   Rhea 32798, 32796; MetaNetX MNXR97025

233. L-cysteine export via facilitated transport (CYStpp)
   L-Cysteine [cytoplasm] -> L-Cysteine [periplasm]
   Genes: G_CUJ99201__46__1 [CUJ99201.1] or G_CUK01099__46__1 [CUK01099.1] or G_CUJ98676__46__1 [CUJ98676.1] or G_CUJ98435__46__1 [CUJ98435.1] or G_CUJ98223__46__1 [CUJ98223.1] or G_CUK21320__46__1 [CUK21320.1] or G_CUJ93394__46__1 [CUJ93394.1] or G_CUJ82839__46__1 [CUJ82839.1] or G_CUK20500__46__1 [CUK20500.1] or G_CUK02083__46__1 [CUK02083.1] or G_CUK01626__46__1 [CUK01626.1] or G_CUK01626__46__1 [CUK01626.1]
   Rhea 29655, 29656; MetaNetX MNXR97029

234. Formate transport via diffusion (cytoplasm to periplasm) (FORtppi)
   Formate [cytoplasm] -> Formate [periplasm]
   Rhea 29681, 29680; MetaNetX MNXR99620

235. Formate transport via proton symport (uptake only, periplasm) (FORt2pp)
   H+ [periplasm] + Formate [periplasm] -> H+ [cytoplasm] + Formate [cytoplasm]
   Genes: G_CUJ89410__46__1 [CUJ89410.1]
   MetaNetX MNXR99621

236. L-leucine transport via ABC system (periplasm) (LEUabcpp)
   ATP [cytoplasm] + H2O [cytoplasm] + L-Leucine [periplasm] -> H+ [cytoplasm] + ADP [cytoplasm] + Phosphate [cytoplasm] + L-Leucine [cytoplasm]
   Genes: (G_CUK09692__46__1 [CUK09692.1] or G_CUK05149__46__1 [CUK05149.1] or G_CUK05149__46__1 [CUK05149.1] or G_CUK04605__46__1 [CUK04605.1] or G_CUJ84242__46__1 [CUJ84242.1] or G_CUK02495__46__1 [CUK02495.1] or G_CUK02317__46__1 [CUK02317.1]) and (G_CUK05143__46__1 [CUK05143.1] or G_CUK04598__46__1 [CUK04598.1] or G_CUJ84235__46__1 [CUJ84235.1] or G_CUK21664__46__1 [CUK21664.1] or G_CUK02498__46__1 [CUK02498.1] or G_CUK02323__46__1 [CUK02323.1]) and (G_CUK05135__46__1 [CUK05135.1] or G_CUJ84227__46__1 [CUJ84227.1] or G_CUK02502__46__1 [CUK02502.1]) and (G_CUK05130__46__1 [CUK05130.1] or G_CUJ84219__46__1 [CUJ84219.1] or G_CUK02506__46__1 [CUK02506.1]) and (G_CUK05125__46__1 [CUK05125.1] or G_CUK05054__46__1 [CUK05054.1])
   Rhea 29810, 29808; MetaNetX MNXR101054

237. L-leucine transport out via proton antiport (periplasm) (LEUt3pp)
   H+ [periplasm] + L-Leucine [cytoplasm] -> H+ [cytoplasm] + L-Leucine [periplasm]
   Genes: G_CUK20500__46__1 [CUK20500.1]

238. L-methionine transport via ABC system (periplasm) (METabcpp)
   ATP [cytoplasm] + L-Methionine [periplasm] + H2O [cytoplasm] -> H+ [cytoplasm] + ADP [cytoplasm] + L-Methionine [cytoplasm] + Phosphate [cytoplasm]
   Genes: ((G_CUK16502__46__1 [CUK16502.1] or G_CUK16457__46__1 [CUK16457.1] or G_CUK14368__46__1 [CUK14368.1] or G_CUK05248__46__1 [CUK05248.1] or G_CUJ83130__46__1 [CUJ83130.1] or G_CUK02140__46__1 [CUK02140.1] or G_CUK01239__46__1 [CUK01239.1]) and (G_CUK16470__46__1 [CUK16470.1] or G_CUK14380__46__1 [CUK14380.1] or G_CUK14380__46__1 [CUK14380.1])) or G_CUK16463__46__1 [CUK16463.1] or G_CUK14374__46__1 [CUK14374.1] or G_CUJ83145__46__1 [CUJ83145.1]
   Rhea 29780, 29779; MetaNetX MNXR101489

239. L-methionine tranport out via proton antiport (periplasm) (METt3pp)
   H+ [periplasm] + L-Methionine [cytoplasm] -> H+ [cytoplasm] + L-Methionine [periplasm]
   Genes: G_CUK20500__46__1 [CUK20500.1]

240. L-serine via sodium symport (periplasm) (SERt4pp)
   Sodium [periplasm] + L-Serine [periplasm] -> L-Serine [cytoplasm] + Sodium [cytoplasm]
   Rhea 29576, 29577; MetaNetX MNXR104346

241. L-serine export via facilitated transport (SERtpp)
   L-Serine [cytoplasm] -> L-Serine [periplasm]
   Genes: G_CUJ99201__46__1 [CUJ99201.1]

242. L-serine reversible transport via proton symport (periplasm) (SERt2rpp)
   H+ [periplasm] + L-Serine [periplasm] -> H+ [cytoplasm] + L-Serine [cytoplasm]
   Rhea 28888, 28887; MetaNetX MNXR104352

243. Glycine betaine transport via ABC system (periplasm) (GLYBabcpp)
   ATP [cytoplasm] + H2O [cytoplasm] + Glycine betaine [periplasm] -> H+ [cytoplasm] + Glycine betaine [cytoplasm] + ADP [cytoplasm] + Phosphate [cytoplasm]
   Genes: G_CUK21707__46__1 [CUK21707.1]
   Rhea 32784, 32785; MetaNetX MNXR100314

244. Glycine betaine transport via proton antiport (periplasm) (GLYBt3pp)
   Glycine betaine [cytoplasm] + H+ [periplasm] -> H+ [cytoplasm] + Glycine betaine [periplasm]
   Genes: G_CUK21707__46__1 [CUK21707.1]

245. Glycine betaine transport via proton symport (periplasm) (GLYBt2pp)
   H+ [periplasm] + Glycine betaine [periplasm] -> H+ [cytoplasm] + Glycine betaine [cytoplasm]
   Genes: G_CUK12347__46__1 [CUK12347.1]
   MetaNetX MNXR100315

246. L-lysine transport via ABC system (periplasm) (LYSabcpp), EC 3.6.3.21
   ATP [cytoplasm] + H2O [cytoplasm] + L-Lysine [periplasm] -> H+ [cytoplasm] + ADP [cytoplasm] + Phosphate [cytoplasm] + L-Lysine [cytoplasm]
   Genes: G_CUJ84380__46__1 [CUJ84380.1] and G_CUJ96190__46__1 [CUJ96190.1] and G_CUJ96197__46__1 [CUJ96197.1]
   Rhea 29887, 29888; MetaNetX MNXR101265

247. L-lysine transport out via proton antiport (cytoplasm to periplasm) (LYSt3pp)
   H+ [periplasm] + L-Lysine [cytoplasm] -> H+ [cytoplasm] + L-Lysine [periplasm]
   Genes: G_CUJ91286__46__1 [CUJ91286.1] or G_CUK01099__46__1 [CUK01099.1] or G_CUJ98676__46__1 [CUJ98676.1] or G_CUJ98435__46__1 [CUJ98435.1] or G_CUJ98223__46__1 [CUJ98223.1] or G_CUK21320__46__1 [CUK21320.1] or G_CUJ93394__46__1 [CUJ93394.1] or G_CUJ82839__46__1 [CUJ82839.1] or G_CUK20500__46__1 [CUK20500.1] or G_CUK02083__46__1 [CUK02083.1] or G_CUK01626__46__1 [CUK01626.1] or G_CUK01626__46__1 [CUK01626.1]
   MetaNetX MNXR101267

248. L-lysine transport in via proton symport (periplasm) (LYSt2pp)
   H+ [periplasm] + L-Lysine [periplasm] -> H+ [cytoplasm] + L-Lysine [cytoplasm]
   Genes: G_CUK04772__46__1 [CUK04772.1] or G_CUK08022__46__1 [CUK08022.1]
   Rhea 28913, 28914; MetaNetX MNXR101266

249. Spermidine transport via ABC system (periplasm) (SPMDabcpp), EC 3.6.3.31
   ATP [cytoplasm] + Spermidine [periplasm] + H2O [cytoplasm] -> H+ [cytoplasm] + ADP [cytoplasm] + Phosphate [cytoplasm] + Spermidine [cytoplasm]
   Genes: (G_CUK08972__46__1 [CUK08972.1] and G_CUK08957__46__1 [CUK08957.1] and G_CUJ91462__46__1 [CUJ91462.1] and G_CUK08963__46__1 [CUK08963.1]) or G_CUJ91455__46__1 [CUJ91455.1]
   Rhea 30000, 29999; MetaNetX MNXR104494

250. Spermidine transport out via proton antiport (periplasm) (SPMDt3pp)
   H+ [periplasm] + Spermidine [cytoplasm] -> H+ [cytoplasm] + Spermidine [periplasm]
   Genes: G_CUK19767__46__1 [CUK19767.1]
   Rhea 28737, 28738; MetaNetX MNXR104497

251. Uracil transport in via proton symport (periplasm) (URAt2pp)
   H+ [periplasm] + Uracil [periplasm] -> H+ [cytoplasm] + Uracil [cytoplasm]
   Genes: G_CUJ90745__46__1 [CUJ90745.1] or G_CUJ90745__46__1 [CUJ90745.1]
   Rhea 29242, 29239; MetaNetX MNXR105148

252. Uracil export via facillitated diffusion (periplasm) (URAtpp)
   Uracil [cytoplasm] -> Uracil [periplasm]

253. Glutathione export via ABC system (cytoplasm to periplasm) (GTHRDabc2pp)
   Reduced glutathione [cytoplasm] + ATP [cytoplasm] + H2O [cytoplasm] -> H+ [cytoplasm] + ADP [cytoplasm] + Phosphate [cytoplasm] + Reduced glutathione [periplasm]
   Genes: G_CUK01440__46__1 [CUK01440.1] and (G_CUK01427__46__1 [CUK01427.1] or G_CUK01427__46__1 [CUK01427.1])
   Rhea 29788, 29791; MetaNetX MNXR100447

254. Reduced glutathione via ABC system (periplasm) (GTHRDabcpp)
   ATP [cytoplasm] + H2O [cytoplasm] + Reduced glutathione [periplasm] -> H+ [cytoplasm] + Reduced glutathione [cytoplasm] + ADP [cytoplasm] + Phosphate [cytoplasm]
   Genes: G_CUK11364__46__1 [CUK11364.1] and G_CUK11371__46__1 [CUK11371.1] and (G_CUK11387__46__1 [CUK11387.1] or G_CUK11387__46__1 [CUK11387.1] or G_CUK11387__46__1 [CUK11387.1] or G_CUK17772__46__1 [CUK17772.1]) and G_CUK11379__46__1 [CUK11379.1]
   Rhea 29788, 29787; MetaNetX MNXR100448

255. Glycine transport in via proton symport (periplasm) (GLYt2pp)
   H+ [periplasm] + Glycine [periplasm] -> H+ [cytoplasm] + Glycine [cytoplasm]
   Genes: G_CUK12347__46__1 [CUK12347.1]
   Rhea 28901, 28902; MetaNetX MNXR100368

256. Glycine transport via facillitated diffusion (GLYtpp)
   Glycine [cytoplasm] <-> Glycine [periplasm]
   Genes: G_CUJ84698__46__1 [CUJ84698.1]

257. Inosine transport in via proton symport (periplasm) (INSt2pp)
   H+ [periplasm] + Inosine [periplasm] -> H+ [cytoplasm] + Inosine [cytoplasm]
   Genes: G_CUJ99009__46__1 [CUJ99009.1] and G_CUJ98990__46__1 [CUJ98990.1]
   Rhea 29965, 29964; MetaNetX MNXR100850

258. Inosine transport out via proton antiport (perisplasm) (INSt3pp)
   H+ [periplasm] + Inosine [cytoplasm] -> H+ [cytoplasm] + Inosine [periplasm]
   Genes: G_CUK17378__46__1 [CUK17378.1]